One subsystem of E. coli pyk5h (JBEI/jqmm), a genome-scale metabolic model of Escherichia coli str. K-12 substr. MG1655: 6 reactions and 8 genes.

reaction | equation | compartment | EC | gene rule | PMID
Glycolaldehyde dehydrogenase | Glycolaldehyde + H2O + NAD+ → Glycolate + 2 H + Nicotinamide adenine dinucleotide reduced | cytosol | 1.2.1.21 | aldA | -
Formyltetrahydrofolate deformylase | 10 Formyltetrahydrofolate + H2O → Formate + H + 5 6 7 8 Tetrahydrofolate | cytosol | 3.5.1.10 | purU | -
Glycine Cleavage System | Glycine + NAD+ + 5 6 7 8 Tetrahydrofolate → CO2 + 5 10 Methylenetetrahydrofolate + Nicotinamide adenine dinucleotide reduced + Ammonium | cytosol | 1.4.4.2, 1.8.1.4, 2.1.2.10 | gcvH and gcvP and gcvT and lpd | -
Methylenetetrahydrofolate dehydrogenase (NADP) | 5 10 Methylenetetrahydrofolate + NADP+ ⇌ H + 5 10 Methenyltetrahydrofolate + Nicotinamide adenine dinucleotide phosphate reduced | cytosol | 1.5.1.5 | folD | -
Methenyltetrahydrofolate cyclohydrolase | H2O + 5 10 Methenyltetrahydrofolate ⇌ 10 Formyltetrahydrofolate | cytosol | 1.5.1.15, 3.5.4.9 | folD | -
5,10-methylenetetrahydrofolate reductase (NADH) | H + 5 10 Methylenetetrahydrofolate + Nicotinamide adenine dinucleotide reduced → 5 Methyltetrahydrofolate + NAD+ | cytosol | 1.5.1.20 | metF | -

Subsystem: Folate Metabolism